Pathway: Efferocytosis - Psychrobacter sp. P2G3
KEGG pathway pspg04148
Organism: Psychrobacter sp. P2G3 (Prokaryotes > Bacteria > other Gammaproteobacteria > Psychrobacter)
The steps and any description are KEGG's general ones. This genome's genes are matched to them by orthology.
Class: Cellular Processes > Transport and catabolism

Genes:
* AK823_10585: arginase [K01476; EC 3.5.3.1]
* AK823_00205: ornithine decarboxylase [K01581; EC 4.1.1.17]
* AK823_08905: iron-sulfur protein [K00411; EC 7.1.1.8]
